518.0 (lanl/friendlyNets): Porphyrin and chlorophyll metabolism
Organism: Bordetella bronchiseptica
23 reactions and 14 genes.
The model file names no subsystems; reactions are grouped by the subsystem or pathway that their identifiers have in BiGG, VMH, KEGG or MetaCyc, so a group may be only a fragment of its pathway.

1. Uroporphyrinogen I carboxy-lyase, EC 4.1.1.37
   UroporphyrinogenI + 4 H+ => CoproporphyrinogenI + 4 CO2  (cytosol)
   Genes: QIY00502.1

2. ATP:cob(I)yrinic acid-a,c-diamide Cobeta-adenosyltransferase, EC 2.5.1.17
   Cob(I)yrinate diamide + ATP + H+ => Triphosphate + Adenosyl cobyrinate diamide  (cytosol)
   Genes: QIY01042.1

3. 5-aminolevulinate hydro-lyase (adding 5-aminolevulinate and cyclizing; porphobilinogen-forming), EC 4.2.1.24
   2 5-Aminolevulinate => 2 H2O + H+ + Porphobilinogen  (cytosol)
   Genes: QIY00937.1

4. porphobilinogen:(4-[2-carboxyethyl]-3-[carboxymethyl]pyrrol-2-yl)methyltransferase (hydrolysing), EC 2.5.1.61, 4.3.1.8
   4 Porphobilinogen + H2O => Hydroxymethylbilane + 4 NH3  (cytosol)
   Genes: QIX99213.1

5. Hydroxymethylbilane hydro-lyase(cyclizing), EC 4.2.1.75
   Hydroxymethylbilane <=> UroporphyrinogenIII + H2O  (cytosol)
   Genes: QIX99212.1

6. Uroporphyrinogen-III carboxy-lyase, EC 4.1.1.37
   4 H+ + UroporphyrinogenIII => 4 CO2 + CoproporphyrinogenIII  (cytosol)
   Genes: QIY00502.1

7. coproporphyrinogen-III:S-adenosyl-L-methionine oxidoreductase(decarboxylating), EC 1.3.98.3, 1.3.99.22
   CoproporphyrinogenIII + 2 S-Adenosyl-L-methionine => ProtoporphyrinogenIX + 2 5'-Deoxyadenosine + 2 CO2 + 2 L-Methionine  (cytosol)
   Genes: QIY03049.1

8. Coproporphyrinogen:oxygen oxidoreductase(decarboxylating), EC 1.3.3.3
   O2 + 2 H+ + CoproporphyrinogenIII => 2 H2O + 2 CO2 + ProtoporphyrinogenIX  (cytosol)
   Genes: QIX99421.1

9. S-Adenosyl-L-methionine:uroporphyrin-III C-methyltransferase, EC 1.3.1.76
   Precorrin 2 + NAD <=> Sirohydrochlorin + NADH + 2 H+  (cytosol)
   Genes: QIY02107.1

10. S-Adenosyl-L-methionine:uroporphyrin-III C-methyltransferase, EC 4.99.1.4
   Siroheme + 2 H+ <=> Sirohydrochlorin + Fe2+  (cytosol)
   Genes: QIY02107.1

11. Fe(II):oxygen oxidoreductase, EC 1.16.3.1
   4 Fe2+ + O2 + 4 H+ => 4 fe3 + 2 H2O  (cytosol)
   Genes: QIY00786.1

12. protoheme ferro-lyase (protoporphyrin-forming), EC 4.99.1.1
   Protoporphyrin + Fe2+ <=> Heme + 2 H+  (cytosol)
   Genes: QIX99857.1

13. protoheme IX farnesyltransferase, EC 2.5.1.-
   Heme + Farnesyldiphosphate + H2O => hemeO + PPi + H+  (cytosol)
   Genes: QIY00704.1

14. (S)-4-Amino-5-oxopentanoate 4,5-aminomutase, EC 5.4.3.8
   5-Aminolevulinate <=> L-Glutamate1-semialdehyde  (cytosol)
   Genes: QIY00312.1

15. L-glutamate-semialdehyde: NADP+ oxidoreductase(L-glutamyl-tRNA(Glu)-forming), EC 1.2.1.70
   NADPH + H+ + L-Glutamyl-tRNA-Glu <=> NADP + L-Glutamate1-semialdehyde + tRNA-Glu  (cytosol)
   Genes: QIY01243.1

16. L-Glutamate:tRNA(Glu) ligase (AMP-forming), EC 6.1.1.17, 6.1.1.24
   tRNA-Glu + ATP + L-Glutamate => L-Glutamyl-tRNA-Glu + PPi + AMP + H+  (cytosol)
   Genes: QIY00275.1

17. ATP:cobinamide Cobeta-adenosyltransferase, EC 2.5.1.17
   Cobinamide + ATP + H+ => Adenosyl cobinamide + Triphosphate  (cytosol)
   Genes: QIY01042.1 or QIY01042.1

18. Adenosyl cobinamide kinase, EC 2.7.1.156
   ATP + Adenosyl cobinamide => Adenosyl cobinamide phosphate + ADP + H+  (cytosol)

19. Adenosyl cobinamide phosphate guanyltransferase, EC 2.7.7.62
   GTP + Adenosyl cobinamide phosphate => Adenosylcobinamide-GDP + PPi + H+  (cytosol)

20. Adenosylcobalamin 5'-phosphate synthase, EC 2.7.8.26
   alpha-Ribazole + Adenosylcobinamide-GDP => H+ + GMP + Calomide  (cytosol)

21. ATP:cob(I)alamin Co-beta-adenosyltransferase, EC 2.5.1.17
   ATP + Cbl => Calomide + Triphosphate  (cytosol)
   Genes: QIY01042.1

22. Nicotinate-nucleotide:dimethylbenzimidazole phospho-D-ribosyltransferase, EC 2.4.2.21
   Nicotinate ribonucleotide + Dimethylbenzimidazole => H+ + Niacin + alpha-Ribazole 5'-phosphate  (cytosol)

23. alpha-ribazole 5-phosphate phosphatase, EC 3.1.3.73
   alpha-Ribazole 5'-phosphate + H2O => alpha-Ribazole + Phosphate  (cytosol)